Pathway: Carbon metabolism - Methanosarcina barkeri MS
KEGG pathway mby01200
Organism: Methanosarcina barkeri MS (Prokaryotes > Archaea > Methanobacteriota > Methanosarcina)
Derived from the reference map by orthology, which does not show that the pathway is active here.
Class: Pathway map

Carbon metabolism is the most basic aspect of life. This map presents an overall view of central carbon metabolism, where the number of carbons is shown for each compound denoted by a circle, excluding a cofactor (CoA, CoM, THF, or THMPT) that is replaced by an asterisk. The map contains carbon utilization pathways of glycolysis (map00010), pentose phosphate pathway (map00030), and citrate cycle (map00020), and six known carbon fixation pathways (map00710 and map00720) as well as some pathways of methane metabolism (map00680). The six carbon fixation pathways are: (1) reductive pentose phosphate cycle (Calvin cycle) in plants and cyanobacteria that perform oxygenic photosynthesis, (2) reductive citrate cycle in photosynthetic green sulfur bacteria and some chemolithoautotrophs, (3) 3-hydroxypropionate bi-cycle in photosynthetic green nonsulfur bacteria, two variants of 4-hydroxybutyrate pathways in Crenarchaeota called (4) hydroxypropionate-hydroxybutyrate cycle and (5) dicarboxylate-hydroxybutyrate cycle, and (6) reductive acetyl-CoA pathway in methanogenic bacteria.

[Methanogenesis, CO2 => methane (module M00567, complete in this genome)]
Step 1: CO2 <=> Formylmethanofuran. Formylmethanofuran + 2 Oxidized ferredoxin + H2O <=> Methanofuran + 2 Reduced ferredoxin + CO2 + 2 H+ (R03015, EC 1.2.7.12). Catalysed by formylmethanofuran dehydrogenase subunit A: MSBRM_0391, MSBRM_0640, MSBRM_0648; formylmethanofuran dehydrogenase subunit B: MSBRM_0394, MSBRM_0643, MSBRM_0647, MSBRM_1480, MSBRM_2897; formylmethanofuran dehydrogenase subunit C: MSBRM_0392, MSBRM_0641, MSBRM_0649; formylmethanofuran dehydrogenase subunit D: MSBRM_0393, MSBRM_0642, MSBRM_0646, MSBRM_1479; 4Fe-4S ferredoxin: MSBRM_0390, MSBRM_0639, MSBRM_1493; 4Fe-4S ferredoxin: MSBRM_1481; formylmethanofuran dehydrogenase subunit E: MSBRM_0389, MSBRM_0520.
Step 2: Formylmethanofuran => 5-Formyl-5,6,7,8-tetrahydromethanopterin. Formylmethanofuran + 5,6,7,8-Tetrahydromethanopterin <=> Methanofuran + 5-Formyl-5,6,7,8-tetrahydromethanopterin (R03390, EC 2.3.1.101). Catalysed by formylmethanofuran--tetrahydromethanopterin N-formyltransferase: MSBRM_3513.
Step 3: 5-Formyl-5,6,7,8-tetrahydromethanopterin <=> 5,10-Methenyltetrahydromethanopterin. 5,10-Methenyltetrahydromethanopterin + H2O <=> 5-Formyl-5,6,7,8-tetrahydromethanopterin + H+ (R03464, EC 3.5.4.27). Catalysed by methenyltetrahydromethanopterin cyclohydrolase: MSBRM_1678.
Step 4: 5,10-Methenyltetrahydromethanopterin => 5,10-Methylenetetrahydromethanopterin. 5,10-Methylenetetrahydromethanopterin + Coenzyme F420 + H+ <=> 5,10-Methenyltetrahydromethanopterin + Reduced coenzyme F420 (R04456, EC 1.5.98.1). Catalysed by methylenetetrahydromethanopterin dehydrogenase: MSBRM_3350.
Step 5: 5,10-Methylenetetrahydromethanopterin => 5-Methyl-5,6,7,8-tetrahydromethanopterin. 5,10-Methylenetetrahydromethanopterin + Reduced coenzyme F420 <=> 5-Methyl-5,6,7,8-tetrahydromethanopterin + Coenzyme F420 (R04464, EC 1.5.98.2). Catalysed by 5,10-methylenetetrahydromethanopterin reductase: MSBRM_2698.
Step 6: 5-Methyl-5,6,7,8-tetrahydromethanopterin + Coenzyme M => 2-(Methylthio)ethanesulfonate. 5-Methyl-5,6,7,8-tetrahydromethanopterin + Coenzyme M + 2 Sodium cation(side 1) <=> 5,6,7,8-Tetrahydromethanopterin + 2-(Methylthio)ethanesulfonate + 2 Sodium cation(side 2) (R04347, EC 7.2.1.4). Catalysed by tetrahydromethanopterin S-methyltransferase subunit A: MSBRM_0356, MSBRM_0612, MSBRM_2435, MSBRM_2967; tetrahydromethanopterin S-methyltransferase subunit B: MSBRM_0357; tetrahydromethanopterin S-methyltransferase subunit C: MSBRM_0358; tetrahydromethanopterin S-methyltransferase subunit D: MSBRM_0359; tetrahydromethanopterin S-methyltransferase subunit E: MSBRM_0360; tetrahydromethanopterin S-methyltransferase subunit F: MSBRM_0355; tetrahydromethanopterin S-methyltransferase subunit G: MSBRM_0354; tetrahydromethanopterin S-methyltransferase subunit H: MSBRM_0353, MSBRM_2436.
Step 7: 2-(Methylthio)ethanesulfonate + Coenzyme B => Methane + Coenzyme M 7-mercaptoheptanoylthreonine-phosphate heterodisulfide. Coenzyme B + 2-(Methylthio)ethanesulfonate <=> Coenzyme M 7-mercaptoheptanoylthreonine-phosphate heterodisulfide + Methane (R04541, EC 2.8.4.1). Catalysed by methyl-coenzyme M reductase alpha subunit: MSBRM_0101; methyl-coenzyme M reductase beta subunit: MSBRM_0097; methyl-coenzyme M reductase gamma subunit: MSBRM_0100.
Step 8: Coenzyme M 7-mercaptoheptanoylthreonine-phosphate heterodisulfide => Coenzyme B + Coenzyme M. Coenzyme B + Coenzyme M + 2 Oxidized ferredoxin <=> Coenzyme M 7-mercaptoheptanoylthreonine-phosphate heterodisulfide + 2 Reduced ferredoxin + 2 H+ (R11931, EC 1.8.7.3). Catalysed by heterodisulfide reductase subunit A2: MSBRM_1492; heterodisulfide reductase subunit B2: MSBRM_3200; heterodisulfide reductase subunit C2: MSBRM_3201; heterodisulfide reductase subunit A1: MSBRM_0713; heterodisulfide reductase subunit B1: MSBRM_0711; heterodisulfide reductase subunit C1: MSBRM_0712. Alternatively: Coenzyme M 7-mercaptoheptanoylthreonine-phosphate heterodisulfide + Dihydromethanophenazine <=> Coenzyme B + Coenzyme M + Methanophenazine (R04540, EC 1.8.98.1). Catalysed by heterodisulfide reductase subunit D: MSBRM_2859; heterodisulfide reductase subunit E: MSBRM_2860. Alternatively: Coenzyme B + Coenzyme M + 2 Coenzyme F420 + 2 Reduced ferredoxin + 2 H+ <=> Coenzyme M 7-mercaptoheptanoylthreonine-phosphate heterodisulfide + 2 Reduced coenzyme F420 + 2 Oxidized ferredoxin (R11928, EC 1.8.98.4). Catalysed by heterodisulfide reductase subunit A2: MSBRM_1492; heterodisulfide reductase subunit B2: MSBRM_3200; heterodisulfide reductase subunit C2: MSBRM_3201. Alternatively: Coenzyme B + Coenzyme M + 2 Reduced ferredoxin + 2 H+ <=> Coenzyme M 7-mercaptoheptanoylthreonine-phosphate heterodisulfide + 2 Oxidized ferredoxin + 2 Hydrogen (R11943, EC 1.8.98.5). Catalysed by heterodisulfide reductase subunit A2: MSBRM_1492; heterodisulfide reductase subunit B2: MSBRM_3200; heterodisulfide reductase subunit C2: MSBRM_3201. Alternatively: Coenzyme B + Coenzyme M + 2 Reduced ferredoxin + 2 CO2 + 2 H+ <=> Coenzyme M 7-mercaptoheptanoylthreonine-phosphate heterodisulfide + 2 Oxidized ferredoxin + 2 Formate (R11944, EC 1.8.98.6). Catalysed by formate dehydrogenase (coenzyme F420) beta subunit: MSBRM_2895; heterodisulfide reductase subunit A2: MSBRM_1492; heterodisulfide reductase subunit B2: MSBRM_3200; heterodisulfide reductase subunit C2: MSBRM_3201; formate dehydrogenase (coenzyme F420) alpha subunit: MSBRM_2896.

[Methanogenesis, acetate => methane (module M00357, complete in this genome)]
Step 1: Acetate <=> Acetyl phosphate. ATP + Acetate <=> ADP + Acetyl phosphate (R00315, EC 2.7.2.1). Catalysed by acetate kinase: MSBRM_2524.
Step 2: Acetyl phosphate <=> Acetyl-CoA. Acetyl-CoA + Orthophosphate <=> CoA + Acetyl phosphate (R00230, EC 2.3.1.8). Catalysed by phosphate acetyltransferase: MSBRM_2525.
  Alternative to steps 1-2: Acetate => Acetyl-CoA. ATP + Acetate + CoA <=> AMP + Diphosphate + Acetyl-CoA (R00235, EC 6.2.1.1). Catalysed by acetyl-CoA synthetase: MSBRM_2266.
Step 3: Acetyl-CoA => 5-Methyl-5,6,7,8-tetrahydromethanopterin. Acetyl-CoA + 5,6,7,8-Tetrahydromethanopterin <=> CoA + 5-Methyl-5,6,7,8-tetrahydromethanopterin + CO (R09096). Catalysed by acetyl-CoA decarbonylase/synthase, CODH/ACS complex subunit beta: MSBRM_0626, MSBRM_2757; acetyl-CoA decarbonylase/synthase, CODH/ACS complex subunit delta: MSBRM_0624, MSBRM_2759; acetyl-CoA decarbonylase/synthase, CODH/ACS complex subunit gamma: MSBRM_0623, MSBRM_2760.
Step 4: 5-Methyl-5,6,7,8-tetrahydromethanopterin + Coenzyme M => 2-(Methylthio)ethanesulfonate. Reaction R04347 (MSBRM_0356, MSBRM_0612, MSBRM_2435, MSBRM_2967, MSBRM_0357, MSBRM_0358, MSBRM_0359, MSBRM_0360, MSBRM_0355, MSBRM_0354, MSBRM_0353, MSBRM_2436), as in step 6 of module M00567.
Step 5: 2-(Methylthio)ethanesulfonate + Coenzyme B => Methane + Coenzyme M 7-mercaptoheptanoylthreonine-phosphate heterodisulfide. Reaction R04541 (MSBRM_0101, MSBRM_0097, MSBRM_0100), as in step 7 of module M00567.
Step 6: Coenzyme M 7-mercaptoheptanoylthreonine-phosphate heterodisulfide => Coenzyme B + Coenzyme M. Reaction R11931 (MSBRM_1492, MSBRM_3200, MSBRM_3201, MSBRM_0713, MSBRM_0711, MSBRM_0712), as in step 8 of module M00567. Alternatively: Reaction R04540 (MSBRM_2859, MSBRM_2860), as in step 8 of module M00567. Alternatively: Reaction R11928 (MSBRM_1492, MSBRM_3200, MSBRM_3201), as in step 8 of module M00567. Alternatively: Reaction R11943 (MSBRM_1492, MSBRM_3200, MSBRM_3201), as in step 8 of module M00567. Alternatively: Reaction R11944 (MSBRM_2895, MSBRM_1492, MSBRM_3200, MSBRM_3201, MSBRM_2896), as in step 8 of module M00567.

[Glycolysis (Embden-Meyerhof pathway), glucose => pyruvate (module M00001, complete in this genome)]
Step 1: alpha-D-Glucose => alpha-D-Glucose 6-phosphate. alpha-D-Glucose + ADP <=> alpha-D-Glucose 6-phosphate + AMP (R09085, EC 2.7.1.147). Catalysed by ADP-dependent phosphofructokinase/glucokinase: MSBRM_2497, MSBRM_2498.
Step 2: alpha-D-Glucose 6-phosphate <=> D-Fructose 6-phosphate (R13199, EC 5.3.1.9). Catalysed by glucose-6-phosphate isomerase, archaeal: MSBRM_2944.
Step 3: D-Fructose 6-phosphate => D-Fructose 1,6-bisphosphate. ADP + D-Fructose 6-phosphate <=> AMP + D-Fructose 1,6-bisphosphate (R05805, EC 2.7.1.146). Catalysed by ADP-dependent phosphofructokinase/glucokinase: MSBRM_2497, MSBRM_2498.
Step 4: D-Fructose 1,6-bisphosphate <=> Glycerone phosphate + D-Glyceraldehyde 3-phosphate (R01068, EC 4.1.2.13). Catalysed by fructose-bisphosphate aldolase / 6-deoxy-5-ketofructose 1-phosphate synthase: MSBRM_2208, MSBRM_2781; fructose-bisphosphate aldolase / 2-amino-3,7-dideoxy-D-threo-hept-6-ulosonate synthase: MSBRM_0075, MSBRM_0291.
Step 5: Glycerone phosphate <=> D-Glyceraldehyde 3-phosphate. D-Glyceraldehyde 3-phosphate <=> Glycerone phosphate (R01015, EC 5.3.1.1). Catalysed by triosephosphate isomerase (TIM): MSBRM_0068.
Step 6: D-Glyceraldehyde 3-phosphate <=> 3-Phospho-D-glyceroyl phosphate. D-Glyceraldehyde 3-phosphate + Orthophosphate + NAD+ <=> 3-Phospho-D-glyceroyl phosphate + NADH + H+ (R01061, EC 1.2.1.59). Catalysed by glyceraldehyde-3-phosphate dehydrogenase (NAD(P)+) (phosphorylating): MSBRM_1921, MSBRM_2242. Alternatively: D-Glyceraldehyde 3-phosphate + Orthophosphate + NADP+ <=> 3-Phospho-D-glyceroyl phosphate + NADPH + H+ (R01063, EC 1.2.1.59). Catalysed by glyceraldehyde-3-phosphate dehydrogenase (NAD(P)+) (phosphorylating): MSBRM_1921, MSBRM_2242.
Step 7: 3-Phospho-D-glyceroyl phosphate <=> 3-Phospho-D-glycerate. ATP + 3-Phospho-D-glycerate <=> ADP + 3-Phospho-D-glyceroyl phosphate (R01512, EC 2.7.2.3). Catalysed by phosphoglycerate kinase: MSBRM_1923, MSBRM_2512.
Step 8: 3-Phospho-D-glycerate <=> 2-Phospho-D-glycerate. 2-Phospho-D-glycerate <=> 3-Phospho-D-glycerate (R01518, EC 5.4.2.11, 5.4.2.12). Catalysed by 2,3-bisphosphoglycerate-dependent phosphoglycerate mutase: MSBRM_2062; 2,3-bisphosphoglycerate-independent phosphoglycerate mutase: MSBRM_2210, MSBRM_3299; 2,3-bisphosphoglycerate-independent phosphoglycerate mutase: MSBRM_0136.
Step 9: 2-Phospho-D-glycerate <=> Phosphoenolpyruvate. 2-Phospho-D-glycerate <=> Phosphoenolpyruvate + H2O (R00658, EC 4.2.1.11). Catalysed by enolase 1/2/3: MSBRM_2118.
Step 10: Phosphoenolpyruvate => Pyruvate. ATP + Pyruvate <=> ADP + Phosphoenolpyruvate (R00200, EC 2.7.1.40). Catalysed by pyruvate kinase: MSBRM_2782.

[Methanogenesis, methylamine/dimethylamine/trimethylamine => methane (module M00563, complete in this genome)]
Step 1: Methylamine => 2-(Methylthio)ethanesulfonate. Methylamine + Coenzyme M <=> Ammonia + 2-(Methylthio)ethanesulfonate (R09998, EC 2.1.1.247, 2.1.1.248). Catalysed by [methyl-Co(III) methylamine-specific corrinoid protein]:coenzyme M methyltransferase: MSBRM_0152; methylamine---corrinoid protein Co-methyltransferase: MSBRM_0150, MSBRM_1850; monomethylamine corrinoid protein: MSBRM_0151, MSBRM_1851.
Step 2: New starting compound: Dimethylamine => 2-(Methylthio)ethanesulfonate. Dimethylamine + Coenzyme M <=> 2-(Methylthio)ethanesulfonate + Methylamine (R09999, EC 2.1.1.247, 2.1.1.249). Catalysed by [methyl-Co(III) methylamine-specific corrinoid protein]:coenzyme M methyltransferase: MSBRM_0152; dimethylamine---corrinoid protein Co-methyltransferase: MSBRM_0457, MSBRM_0926, MSBRM_0957; dimethylamine corrinoid protein: MSBRM_0462, MSBRM_0927, MSBRM_0956.
Step 3: New starting compound: Trimethylamine => 2-(Methylthio)ethanesulfonate. Trimethylamine + Coenzyme M <=> 2-(Methylthio)ethanesulfonate + Dimethylamine (R09124, EC 2.1.1.247, 2.1.1.250). Catalysed by [methyl-Co(III) methylamine-specific corrinoid protein]:coenzyme M methyltransferase: MSBRM_0152; trimethylamine---corrinoid protein Co-methyltransferase: MSBRM_0461; trimethylamine corrinoid protein: MSBRM_0460, MSBRM_1073.
Step 4: 2-(Methylthio)ethanesulfonate + Coenzyme B => Methane + Coenzyme M 7-mercaptoheptanoylthreonine-phosphate heterodisulfide. Reaction R04541 (MSBRM_0101, MSBRM_0097, MSBRM_0100), as in step 7 of module M00567.
Step 5: Coenzyme M 7-mercaptoheptanoylthreonine-phosphate heterodisulfide => Coenzyme B. Reaction R11931 (MSBRM_1492, MSBRM_3200, MSBRM_3201, MSBRM_0713, MSBRM_0711, MSBRM_0712), as in step 8 of module M00567. Alternatively: Reaction R04540 (MSBRM_2859, MSBRM_2860), as in step 8 of module M00567. Alternatively: Reaction R11928 (MSBRM_1492, MSBRM_3200, MSBRM_3201), as in step 8 of module M00567. Alternatively: Reaction R11943 (MSBRM_1492, MSBRM_3200, MSBRM_3201), as in step 8 of module M00567. Alternatively: Reaction R11944 (MSBRM_2895, MSBRM_1492, MSBRM_3200, MSBRM_3201, MSBRM_2896), as in step 8 of module M00567.

[Serine biosynthesis, glycerate-3P => serine (module M00020, complete in this genome)]
Step 1: 3-Phospho-D-glycerate => 3-Phosphonooxypyruvate. 3-Phospho-D-glycerate + NAD+ <=> 3-Phosphonooxypyruvate + NADH + H+ (R01513, EC 1.1.1.95). Catalysed by D-3-phosphoglycerate dehydrogenase / 2-oxoglutarate reductase: MSBRM_0473.
Step 2: 3-Phosphonooxypyruvate => O-Phospho-L-serine. O-Phospho-L-serine + 2-Oxoglutarate <=> 3-Phosphonooxypyruvate + L-Glutamate (R04173, EC 2.6.1.52). Catalysed by phosphoserine aminotransferase: MSBRM_1896.
Step 3: O-Phospho-L-serine => L-Serine. O-Phospho-L-serine + H2O <=> L-Serine + Orthophosphate (R00582, EC 3.1.3.3). Catalysed by phosphoserine phosphatase: MSBRM_3349.

[Citrate cycle, first carbon oxidation, oxaloacetate => 2-oxoglutarate (module M00010, complete in this genome)]
Step 1: Oxaloacetate + Acetyl-CoA <=> Citrate. Citrate + CoA <=> Acetyl-CoA + H2O + Oxaloacetate (R00351, EC 2.3.3.1, 2.3.3.3). Catalysed by citrate synthase: MSBRM_0332; citrate (Re)-synthase: MSBRM_3186.
Step 2: Citrate => Isocitrate. Citrate <=> cis-Aconitate + H2O (R01325, EC 4.2.1.3). Catalysed by aconitate hydratase: MSBRM_0333. Then: Isocitrate <=> cis-Aconitate + H2O (R01900, EC 4.2.1.3). Catalysed by aconitate hydratase: MSBRM_0333. Alternatively: Citrate <=> Isocitrate (R01324, EC 4.2.1.3). Catalysed by aconitate hydratase: MSBRM_0333.
Step 3: Isocitrate <=> 2-Oxoglutarate. Isocitrate + NAD+ <=> 2-Oxoglutarate + CO2 + NADH + H+ (R00709, EC 1.1.1.41). Catalysed by isocitrate dehydrogenase (NAD+): MSBRM_3185.

[Acetyl-CoA pathway, CO2 => acetyl-CoA (module M00422, complete in this genome)]
Step 1: CO2 <=> CO. CO + H2O + 2 Oxidized ferredoxin <=> CO2 + 2 Reduced ferredoxin + 2 H+ (R07157, EC 1.2.7.4). Catalysed by anaerobic carbon-monoxide dehydrogenase, CODH/ACS complex subunit alpha: MSBRM_0628, MSBRM_2755; anaerobic carbon-monoxide dehydrogenase, CODH/ACS complex subunit epsilon: MSBRM_0627, MSBRM_2756; anaerobic carbon-monoxide dehydrogenase iron sulfur subunit: MSBRM_2316; anaerobic carbon-monoxide dehydrogenase catalytic subunit: MSBRM_1052, MSBRM_2317.
Step 2: CO => Acetyl-CoA. Reaction R09096 (MSBRM_0626, MSBRM_2757, MSBRM_0624, MSBRM_2759, MSBRM_0623, MSBRM_2760), as in step 3 of module M00357. Alternatively: Acetyl-CoA + Tetrahydrosarcinapterin <=> CoA + 5-Methyl-H4SPT + CO (R10219). Catalysed by acetyl-CoA decarbonylase/synthase, CODH/ACS complex subunit beta: MSBRM_0626, MSBRM_2757; acetyl-CoA decarbonylase/synthase, CODH/ACS complex subunit delta: MSBRM_0624, MSBRM_2759; acetyl-CoA decarbonylase/synthase, CODH/ACS complex subunit gamma: MSBRM_0623, MSBRM_2760.

[Pentose phosphate pathway, archaea, fructose-6P => ribose-5P (module M00580, complete in this genome)]
Step 1: D-Fructose 6-phosphate <=> D-arabino-Hex-3-ulose 6-phosphate. D-arabino-Hex-3-ulose 6-phosphate <=> D-Fructose 6-phosphate (R05339, EC 5.3.1.27). Catalysed by 6-phospho-3-hexuloisomerase: MSBRM_1108; 3-hexulose-6-phosphate synthase / 6-phospho-3-hexuloisomerase: MSBRM_3392.
Step 2: D-arabino-Hex-3-ulose 6-phosphate <=> D-Ribulose 5-phosphate. D-Ribulose 5-phosphate + Formaldehyde <=> D-arabino-Hex-3-ulose 6-phosphate (R05338, EC 4.1.2.43). Catalysed by bifunctional enzyme Fae/Hps: MSBRM_0067; 3-hexulose-6-phosphate synthase / 6-phospho-3-hexuloisomerase: MSBRM_3392.
Step 3: D-Ribulose 5-phosphate <=> D-Ribose 5-phosphate. D-Ribose 5-phosphate <=> D-Ribulose 5-phosphate (R01056, EC 5.3.1.6). Catalysed by ribose 5-phosphate isomerase A: MSBRM_2163.

[Cysteine biosynthesis, serine => cysteine (module M00021, complete in this genome)]
Step 1: L-Serine => O-Acetyl-L-serine. L-Serine + Acetyl-CoA <=> O-Acetyl-L-serine + CoA (R00586, EC 2.3.1.30). Catalysed by serine O-acetyltransferase: MSBRM_0769, MSBRM_1250, MSBRM_3046, MSBRM_3361.
Step 2: O-Acetyl-L-serine + Hydrogen sulfide => L-Cysteine. O-Acetyl-L-serine + Hydrogen sulfide <=> L-Cysteine + Acetate (R00897, EC 2.5.1.47). Catalysed by cysteine synthase: MSBRM_1251.

[CAM (Crassulacean acid metabolism), dark (module M00168, complete in this genome)]
Step 1: Phosphoenolpyruvate + CO2 => Oxaloacetate. Orthophosphate + Oxaloacetate <=> H2O + Phosphoenolpyruvate + CO2 (R00345, EC 4.1.1.31). Catalysed by phosphoenolpyruvate carboxylase: MSBRM_1121.
Step 2: Oxaloacetate <=> (S)-Malate. (S)-Malate + NAD+ <=> Oxaloacetate + NADH + H+ (R00342, EC 1.1.1.37). Catalysed by malate dehydrogenase: MSBRM_2946.

[Reductive citrate cycle (Arnon-Buchanan cycle) (module M00173, partly present)]
Step 1: Acetyl-CoA <=> Pyruvate. 2 Reduced ferredoxin + Acetyl-CoA + CO2 + 2 H+ <=> 2 Oxidized ferredoxin + Pyruvate + CoA (R01196, EC 1.2.7.1, 1.2.7.11). Catalysed by pyruvate ferredoxin oxidoreductase alpha subunit: MSBRM_3494; pyruvate ferredoxin oxidoreductase beta subunit: MSBRM_1591, MSBRM_3495; pyruvate ferredoxin oxidoreductase delta subunit: MSBRM_3493; pyruvate ferredoxin oxidoreductase gamma subunit: MSBRM_3492; 2-oxoglutarate/2-oxoacid ferredoxin oxidoreductase subunit alpha: MSBRM_2215; 2-oxoglutarate/2-oxoacid ferredoxin oxidoreductase subunit beta: MSBRM_2214.
Step 2: Pyruvate => Phosphoenolpyruvate. ATP + Pyruvate + H2O <=> AMP + Phosphoenolpyruvate + Orthophosphate (R00199, EC 2.7.9.2). Catalysed by pyruvate, water dikinase: MSBRM_1744, MSBRM_2209. Alternatively: ATP + Pyruvate + Orthophosphate <=> AMP + Phosphoenolpyruvate + Diphosphate (R00206, EC 2.7.9.1). Catalysed by pyruvate, orthophosphate dikinase: MSBRM_0488.
Step 3: Phosphoenolpyruvate => Oxaloacetate. Reaction R00345 (MSBRM_1121), as in step 1 of module M00168.
  Alternative to steps 2-3: Pyruvate => Oxaloacetate. ATP + Pyruvate + HCO3- <=> ADP + Orthophosphate + Oxaloacetate (R00344, EC 6.4.1.1). Catalysed by pyruvate carboxylase subunit A: MSBRM_2871; pyruvate carboxylase subunit B: MSBRM_2872.
Step 4: Oxaloacetate <=> (S)-Malate. Reaction R00342 (MSBRM_2946), as in step 2 of module M00168.
Step 5: (S)-Malate <=> Fumarate. (S)-Malate <=> Fumarate + H2O (R01082, EC 4.2.1.2). Catalysed by fumarate hydratase subunit alpha: MSBRM_1583; fumarate hydratase subunit beta: MSBRM_1582.
Step 6: Fumarate <=> Succinate. Reaction R02164 or R00402. No gene is listed for this step.
Step 7: Succinate <=> Succinyl-CoA. Reaction R00405. No gene is listed for this step.
Step 8: Succinyl-CoA <=> 2-Oxoglutarate. 2 Reduced ferredoxin + Succinyl-CoA + CO2 + 2 H+ <=> 2 Oxidized ferredoxin + 2-Oxoglutarate + CoA (R01197, EC 1.2.7.11, 1.2.7.3). Catalysed by 2-oxoglutarate/2-oxoacid ferredoxin oxidoreductase subunit alpha: MSBRM_2215; 2-oxoglutarate/2-oxoacid ferredoxin oxidoreductase subunit beta: MSBRM_2214.
Step 9: 2-Oxoglutarate <=> Isocitrate. Reaction R00267. No gene is listed for this step.
Step 10: Isocitrate => cis-Aconitate. Reaction R01900 (MSBRM_0333), as in step 2 of module M00010.
Step 11: cis-Aconitate => Citrate. Reaction R01325 (MSBRM_0333), as in step 2 of module M00010.
Step 12: Citrate => (3S)-Citryl-CoA. Reaction R01322. No gene is listed for this step.
Step 13: (3S)-Citryl-CoA => Oxaloacetate + Acetyl-CoA. Reaction R00354. No gene is listed for this step.

[Reductive pentose phosphate cycle (Calvin cycle) (module M00165, partly present)]
Step 1: CO2 + D-Ribulose 1,5-bisphosphate => 3-Phospho-D-glycerate. D-Ribulose 1,5-bisphosphate + CO2 + H2O <=> 2 3-Phospho-D-glycerate (R00024, EC 4.1.1.39). Catalysed by ribulose-bisphosphate carboxylase large chain: MSBRM_0092.
Step 2: 3-Phospho-D-glycerate <=> 3-Phospho-D-glyceroyl phosphate. Reaction R01512 (MSBRM_1923, MSBRM_2512), as in step 7 of module M00001.
Step 3: 3-Phospho-D-glyceroyl phosphate <=> D-Glyceraldehyde 3-phosphate. Reaction R01061 (MSBRM_1921, MSBRM_2242), as in step 6 of module M00001. Alternatively: Reaction R01063 (MSBRM_1921, MSBRM_2242), as in step 6 of module M00001.
Step 4: D-Glyceraldehyde 3-phosphate <=> Glycerone phosphate. Reaction R01015 (MSBRM_0068), as in step 5 of module M00001.
Step 5: D-Glyceraldehyde 3-phosphate + Glycerone phosphate <=> D-Fructose 1,6-bisphosphate. Reaction R01068 (MSBRM_2208, MSBRM_2781, MSBRM_0075, MSBRM_0291), as in step 4 of module M00001.
Step 6: D-Fructose 1,6-bisphosphate => D-Fructose 6-phosphate. D-Fructose 1,6-bisphosphate + H2O <=> D-Fructose 6-phosphate + Orthophosphate (R00762, EC 3.1.3.11). Catalysed by fructose-1,6-bisphosphatase II: MSBRM_2542.
Step 7: D-Fructose 6-phosphate + D-Glyceraldehyde 3-phosphate <=> D-Erythrose 4-phosphate + D-Xylulose 5-phosphate. Reaction R01067. No gene is listed for this step.
Step 8: D-Erythrose 4-phosphate + Glycerone phosphate => Sedoheptulose 1,7-bisphosphate. Reaction R01829. No gene is listed for this step.
Step 9: From the product of step 7: D-Erythrose 4-phosphate + D-Fructose 6-phosphate <=> Sedoheptulose 7-phosphate + D-Glyceraldehyde 3-phosphate. Reaction R08575. No gene is listed for this step.
Step 10: From the product of step 8: Sedoheptulose 1,7-bisphosphate => Sedoheptulose 7-phosphate. Reaction R01845. No gene is listed for this step.
Step 11: Sedoheptulose 7-phosphate + D-Glyceraldehyde 3-phosphate <=> D-Ribose 5-phosphate + D-Xylulose 5-phosphate. Reaction R01641. No gene is listed for this step.
Step 12: D-Ribose 5-phosphate <=> D-Ribulose 5-phosphate. Reaction R01056 (MSBRM_2163), as in step 3 of module M00580.
Step 13: From the product of step 11: D-Xylulose 5-phosphate <=> D-Ribulose 5-phosphate. Reaction R01529. No gene is listed for this step.
Step 14: D-Ribulose 5-phosphate => D-Ribulose 1,5-bisphosphate. Reaction R01523. No gene is listed for this step.

[Further reactions]
  Acetoacetyl-CoA <=> Acetyl-CoA. 2 Acetyl-CoA <=> CoA + Acetoacetyl-CoA (R00238, EC 2.3.1.9). Catalysed by acetyl-CoA C-acetyltransferase: MSBRM_3117.
  D-Ribulose 1,5-bisphosphate => 2-Phosphoglycolate + 3-Phospho-D-glycerate. D-Ribulose 1,5-bisphosphate + Oxygen <=> 3-Phospho-D-glycerate + 2-Phosphoglycolate (R03140, EC 4.1.1.39). Catalysed by ribulose-bisphosphate carboxylase large chain: MSBRM_0092.
  Glycine => L-Serine. 5,10-Methylenetetrahydrofolate + Glycine + H2O <=> Tetrahydrofolate + L-Serine (R00945, EC 2.1.2.1). Catalysed by glycine hydroxymethyltransferase: MSBRM_1006.
  (S)-Malate <=> Pyruvate. (S)-Malate + NAD+ <=> Pyruvate + CO2 + NADH + H+ (R00214, EC 1.1.1.38). Catalysed by malate dehydrogenase (oxaloacetate-decarboxylating): MSBRM_2026.
  10-Formyltetrahydrofolate => 5,10-Methenyltetrahydrofolate. 5,10-Methenyltetrahydrofolate + H2O <=> 10-Formyltetrahydrofolate + H+ (R01655, EC 3.5.4.9). Catalysed by methylenetetrahydrofolate dehydrogenase (NADP+) / methenyltetrahydrofolate cyclohydrolase: MSBRM_1005.
  5,10-Methenyltetrahydrofolate => 5,10-Methylenetetrahydrofolate. 5,10-Methylenetetrahydrofolate + NADP+ <=> 5,10-Methenyltetrahydrofolate + NADPH (R01220, EC 1.5.1.5). Catalysed by methylenetetrahydrofolate dehydrogenase (NADP+) / methenyltetrahydrofolate cyclohydrolase: MSBRM_1005.
  5,10-Methylenetetrahydrofolate => 5-Methyltetrahydrofolate. 5-Methyltetrahydrofolate + NAD+ <=> 5,10-Methylenetetrahydrofolate + NADH + H+ (R07168, EC 1.5.1.54). Catalysed by methylenetetrahydrofolate reductase (NADH): MSBRM_1273.
  5-Methyltetrahydrofolate + CO => Acetyl-CoA + Tetrahydrofolate. Tetrahydrofolate + Acetyl-CoA <=> 5-Methyltetrahydrofolate + CoA + CO (R10243, EC 2.1.1.258, 2.3.1.169). Catalysed by acetyl-CoA decarbonylase/synthase, CODH/ACS complex subunit delta: MSBRM_0624, MSBRM_2759; acetyl-CoA decarbonylase/synthase, CODH/ACS complex subunit gamma: MSBRM_0623, MSBRM_2760.
  Fumarate <=> Succinate. Fumarate + Coenzyme M + Coenzyme B <=> Succinate + Coenzyme M 7-mercaptoheptanoylthreonine-phosphate heterodisulfide (R10660, EC 1.3.4.1). Catalysed by fumarate reductase (CoM/CoB) subunit B: MSBRM_0047.
  Methanol => 2-(Methylthio)ethanesulfonate. Methanol + Coenzyme M <=> 2-(Methylthio)ethanesulfonate + H2O (R09098, EC 2.1.1.246, 2.1.1.90). Catalysed by methanol---5-hydroxybenzimidazolylcobamide Co-methyltransferase: MSBRM_0302, MSBRM_2353, MSBRM_3321; [methyl-Co(III) methanol/glycine betaine-specific corrinoid protein]:coenzyme M methyltransferase: MSBRM_2354, MSBRM_2991, MSBRM_3313; methanol corrinoid protein: MSBRM_0303, MSBRM_2352, MSBRM_3320.
  D-Ribose 5-phosphate <=> 5-Phospho-alpha-D-ribose 1-diphosphate. ATP + D-Ribose 5-phosphate <=> AMP + 5-Phospho-alpha-D-ribose 1-diphosphate (R01049, EC 2.7.6.1). Catalysed by ribose-phosphate pyrophosphokinase: MSBRM_0556.
  2-Oxoglutarate <=> L-Glutamate. L-Glutamate + NADP+ + H2O <=> 2-Oxoglutarate + Ammonia + NADPH + H+ (R00248, EC 1.4.1.3). Catalysed by glutamate dehydrogenase (NAD(P)+): MSBRM_0916, MSBRM_1797.
  (Z)-But-2-ene-1,2,3-tricarboxylate <=> (2S,3R)-3-Hydroxybutane-1,2,3-tricarboxylate. (2S,3R)-3-Hydroxybutane-1,2,3-tricarboxylate <=> (Z)-But-2-ene-1,2,3-tricarboxylate + H2O (R04425, EC 4.2.1.99). Catalysed by aconitate hydratase A / 2-methylisocitrate dehydratase: MSBRM_0333.
  D-Glyceraldehyde => D-Glycerate. D-Glyceraldehyde + H2O + Oxidized ferredoxin <=> D-Glycerate + H+ + Reduced ferredoxin (R08571, EC 1.2.7.5). Catalysed by aldehyde:ferredoxin oxidoreductase: MSBRM_1439, MSBRM_3270.
  alpha-D-Glucose 6-phosphate <=> beta-D-Fructose 6-phosphate (R02740, EC 5.3.1.9). Catalysed by glucose-6-phosphate isomerase, archaeal: MSBRM_2944.
  Formylmethanofuran => Formate. Formylmethanofuran + H2O <=> Formate + Methanofuran (R08060, EC 1.2.7.12). Catalysed by formylmethanofuran dehydrogenase subunit A: MSBRM_0391, MSBRM_0640, MSBRM_0648; formylmethanofuran dehydrogenase subunit B: MSBRM_0394, MSBRM_0643, MSBRM_0647, MSBRM_1480, MSBRM_2897; formylmethanofuran dehydrogenase subunit C: MSBRM_0392, MSBRM_0641, MSBRM_0649; formylmethanofuran dehydrogenase subunit D: MSBRM_0393, MSBRM_0642, MSBRM_0646, MSBRM_1479; 4Fe-4S ferredoxin: MSBRM_0390, MSBRM_0639, MSBRM_1493; 4Fe-4S ferredoxin: MSBRM_1481; formylmethanofuran dehydrogenase subunit E: MSBRM_0389, MSBRM_0520.
  Formate => CO2. Formate + Coenzyme F420 <=> CO2 + Reduced coenzyme F420 (R10797, EC 1.17.98.3). Catalysed by formate dehydrogenase (coenzyme F420) beta subunit: MSBRM_2895; formate dehydrogenase (coenzyme F420) alpha subunit: MSBRM_2896.
  Links Coenzyme M + 5-Methyl-H4SPT and 2-(Methylthio)ethanesulfonate + Tetrahydrosarcinapterin. 5-Methyl-H4SPT + Coenzyme M + 2 Sodium cation(side 1) <=> Tetrahydrosarcinapterin + 2-(Methylthio)ethanesulfonate + 2 Sodium cation(side 2) (R12291, EC 7.2.1.4). Catalysed by tetrahydromethanopterin S-methyltransferase subunit A: MSBRM_0356, MSBRM_0612, MSBRM_2435, MSBRM_2967; tetrahydromethanopterin S-methyltransferase subunit B: MSBRM_0357; tetrahydromethanopterin S-methyltransferase subunit C: MSBRM_0358; tetrahydromethanopterin S-methyltransferase subunit D: MSBRM_0359; tetrahydromethanopterin S-methyltransferase subunit E: MSBRM_0360; tetrahydromethanopterin S-methyltransferase subunit F: MSBRM_0355; tetrahydromethanopterin S-methyltransferase subunit G: MSBRM_0354; tetrahydromethanopterin S-methyltransferase subunit H: MSBRM_0353, MSBRM_2436.
  Formaldehyde => 5,10-Methylenetetrahydromethanopterin. 5,6,7,8-Tetrahydromethanopterin + Formaldehyde <=> 5,10-Methylenetetrahydromethanopterin + H2O (R08058, EC 4.2.1.147). Catalysed by 5,6,7,8-tetrahydromethanopterin hydro-lyase: MSBRM_2444; bifunctional enzyme Fae/Hps: MSBRM_0067.

[Modules complete in this genome]
  Serine biosynthesis, glycerate-3P => serine (M00020)
  Cysteine biosynthesis, serine => cysteine (M00021)
  Methanogenesis, methanol => methane (M00356)
  Methanogenesis, acetate => methane (M00357)
  Citrate cycle, first carbon oxidation, oxaloacetate => 2-oxoglutarate (M00010)
  Glycolysis, core module involving three-carbon compounds (M00002)
  PRPP biosynthesis, ribose-5P => PRPP (M00005)
  Glycolysis (Embden-Meyerhof pathway), glucose => pyruvate (M00001)
  Acetyl-CoA pathway, CO2 => acetyl-CoA (M00422)
  Methanogenesis, methylamine/dimethylamine/trimethylamine => methane (M00563)
  Methanogenesis, CO2 => methane (M00567)
  Phosphate acetyltransferase-acetate kinase pathway, acetyl-CoA => acetate (M00579)
  Pentose phosphate pathway, archaea, fructose-6P => ribose-5P (M00580)
  CAM (Crassulacean acid metabolism), dark (M00168)
  Pyruvate oxidation, pyruvate => acetyl-CoA (M00307)
